Fructose and mannose metabolism in Saccharomyces cerevisiae S288C
Subsystem of The Consensus Genome-Scale Metabolic Model of Yeast (hongzhonglu/digital_cell_course), a genome-scale metabolic model of Saccharomyces cerevisiae S288C. It holds 8 reactions and 9 genes.

1. mannose-1-phosphate guanylyltransferase (r_0722), EC 2.7.7.13
   D-mannose 1-phosphate + GTP + H+ -> diphosphate + GDP-alpha-D-mannose  (cytoplasm)
   Genes: PSA1 [YDL055C]

2. phosphomannomutase (r_0902), EC 5.4.2.8
   D-mannose 1-phosphate <-> D-mannose 6-phosphate  (cytoplasm)
   Genes: SEC53 [YFL045C]

3. mannose-6-phosphate isomerase (r_0723), EC 5.3.1.8
   D-mannose 6-phosphate <-> D-fructose 6-phosphate  (cytoplasm)
   Genes: PMI40 [YER003C]
   Note: alternative MetaNetX ID MNXR124423 (PR #220)

4. 6-phosphofructo-2-kinase (r_0090), EC 2.7.1.105
   ATP + D-fructose 6-phosphate -> ADP + beta-D-fructose 2,6-bisphosphate + H+  (cytoplasm)
   Genes: PFK26 [YIL107C] or PFK27 [YOL136C]

5. fructose-2,6-bisphosphate 2-phosphatase (r_0448), EC 3.1.3.46
   beta-D-fructose 2,6-bisphosphate + H2O -> D-fructose 6-phosphate + phosphate  (cytoplasm)
   Genes: YLR345W or FBP26 [YJL155C]

6. fructose-1-phosphate kinase (r_1797)
   ATP + D-fructose 1-phosphate -> ADP + D-fructose 1,6-bisphosphate + H+  (cytoplasm)

7. ATP:D-fructose-6-phosphate 2-phosphotransferase (r_4282), EC 2.7.1.105, 3.1.3.46
   ATP + beta-D-Fructose 6-phosphate -> ADP + beta-D-fructose 2,6-bisphosphate + H+  (cytoplasm)
   Genes: YLR345W
   Note: added after new annotation (PR #142)

8. D-glyceraldehyde kinase (r_4748), EC 2.7.1.28
   ATP + D-glyceraldehyde -> ADP + glyceraldehyde 3-phosphate + H+  (cytoplasm)
   Genes: DAK1 [YML070W] or DAK2 [YFL053W]
   Note: New rxns from databases curation (PR #304)